One subsystem of AGORA2 Escherichia coli P0304777 8, a genome-scale metabolic model of Escherichia coli P0304777 8, version 2.01: 190 reactions and 28 genes (part 1 of 2).

- 14-methyl-hexa-decanoyl-ACP + CoA <-> acyl carrier protein + fa12coa,Anteiso-C17:0 CoA Anteisoheptadecanoyl-CoA in the cytosol. 14-methyl-hexa-decanoyl-ACP[acyl-carrier-protein] transferase (EC 2.3.1.180), encoded by ECP03047778_RS05655.
- 2-methylbutanoyl-CoA(4-) + acyl carrier protein <-> 2-methylbutanoyl-ACP,2-methylbutyryl-ACP + CoA in the cytosol. 2-methylbutanoyl-CoA[acyl-carrier-protein] transferase (EC 2.3.1.180), encoded by ECP03047778_RS05655.
- 12-methyl-tetra-decanoyl-ACP + CoA <-> acyl carrier protein + fa4coa,Anteiso-C15:0 CoA Anteisopentadecanoyl-CoA in the cytosol. 12-methyl-tetra-decanoyl-ACP[acyl-carrier-protein] transferase (EC 2.3.1.180), encoded by ECP03047778_RS05655.
- acyl carrier protein + isobutyryl-CoA(4-) <-> 2-methylpropionyl-ACP,isobutyryl-ACP + CoA in the cytosol. 2-methylpropionyl-CoA[acyl-carrier-protein] transferase (EC 2.3.1.180), encoded by ECP03047778_RS05655.
- 14-methyl-pentadecanoyl-ACP + CoA <-> acyl carrier protein + fa6coa,Iso-C16:0 CoA Isohexadecanoyl-CoA in the cytosol. 14-methyl-pentadecanoyl-ACP[acyl-carrier-protein] transferase (EC 2.3.1.180), encoded by ECP03047778_RS05655.
- 15-methyl-hexa-decanoyl-ACP + CoA <-> acyl carrier protein + fa11coa, Iso-C17:0 CoA Isoheptadecanoyl-CoA in the cytosol. 15-methyl-hexa-decanoyl-ACP[acyl-carrier-protein] transferase (EC 2.3.1.180), encoded by ECP03047778_RS05655.
- 13-methyl-tetra-decanoyl-ACP + CoA <-> acyl carrier protein + fa3coa,Iso-C15:0 CoA Isopentadecanoyl-CoA in the cytosol. 13-methyl-tetra-decanoyl-ACP[acyl-carrier-protein] transferase (EC 2.3.1.180), encoded by ECP03047778_RS05655.
- 12-methyl-tridecanoyl-ACP + CoA <-> acyl carrier protein + fa1coa,Iso-C14:0 CoA Isotetradecanoyl-CoA in the cytosol. 12-methyl-tridecanoyl-ACP[acyl-carrier-protein] transferase (EC 2.3.1.180), encoded by ECP03047778_RS05655.
- acyl carrier protein + Isovaleryl-CoA <-> 3-methylbutanoyl-ACP,isovaleryl-ACP + CoA in the cytosol. 3-methylbutanoyl-CoA[acyl-carrier-protein] transferase (EC 2.3.1.180), encoded by ECP03047778_RS05655.
- CoA + Palmitoyl-ACP (n-C16:0ACP) <-> acyl carrier protein + Palmitoyl-CoA (n-C16:0CoA) in the cytosol. hexadecanoyl-ACP[acyl-carrier-protein] transferase (EC 2.3.1.180), encoded by ECP03047778_RS05655.
- CoA + Octadecanoyl-ACP (n-C18:0ACP) <-> acyl carrier protein + Stearoyl-CoA (n-C18:0CoA) in the cytosol. stearyl-ACP[acyl-carrier-protein] transferase (EC 2.3.1.180), encoded by ECP03047778_RS05655.
- CoA + Myristoyl-ACP (n-C14:0ACP) <-> acyl carrier protein + Tetradecanoyl-CoA (n-C14:0CoA) in the cytosol. tetradecanoyl-ACP[acyl-carrier-protein] transferase (EC 2.3.1.180), encoded by ECP03047778_RS05655.
- 1-tetradecanoyl-sn-glycerol 3-phosphate + Tetradecanoyl-CoA (n-C14:0CoA) -> CoA + 1,2-ditetradecanoyl-sn-glycerol 3-phosphate in the cytosol. myristoyl-1-acylglycerol-3-phosphate O-acyltransferase (EC 2.3.1.51), encoded by ECP03047778_RS15935.
- CTP + H+ + 1,2-ditetradecanoyl-sn-glycerol 3-phosphate -> CDP-1,2-ditetradecanoylglycerol + Diphosphate in the cytosol. CDP-diacylglycerol synthetase (n-C14:0) (EC 2.7.7.41), encoded by ECP03047778_RS07365 or ECP03047778_RS00865.
- CDP-1,2-ditetradecanoylglycerol + H2O -> CMP + 2 H+ + 1,2-ditetradecanoyl-sn-glycerol 3-phosphate in the cytosol. CDP-Diacylglycerol pyrophostatase (n-C14:0) (EC 3.6.1.26), encoded by ECP03047778_RS20665.
- CDP-1,2-ditetradecanoylglycerol + Glycerol 3-phosphate -> CMP + H+ + Phosphatidylglycerophosphate (ditetradecanoyl, n-C14:0) in the cytosol. Phosphatidylglycerol synthase (n-C14:0) (EC 2.7.8.5), encoded by ECP03047778_RS07360 or ECP03047778_RS07590.
- H2O + Phosphatidylglycerophosphate (ditetradecanoyl, n-C14:0) -> Phosphatidylglycerol (ditetradecanoyl, n-C14:0) + phosphate in the cytosol. phosphatidylglycerol phosphate phosphatase (n-C14:0) (EC 3.1.3.27), encoded by ECP03047778_RS01980 or ECP03047778_RS06855.
- 2 Phosphatidylglycerol (ditetradecanoyl, n-C14:0) <-> cardiolipin (tetratetradecanoyl, n-C14:0) + Glycerol in the cytosol. myristoyl-cardiolipin synthase (EC 2.7.8.-), encoded by ECP03047778_RS04035 or ECP03047778_RS06580.
- 2 Phosphatidylglycerol (dihexadecanoyl, n-C16:0) <-> cardiolipin (tetrahexadecanoyl, n-C16:0) + Glycerol in the cytosol. palmitoyl-cardiolipin synthase (EC 2.7.8.-), encoded by ECP03047778_RS04035 or ECP03047778_RS06580.
- 2 Phosphatidylglycerol (dioctadecanoyl, n-C18:0) <-> cardiolipin (tetraoctadecanoyl, n-C18:0) + Glycerol in the cytosol. stearoyl-cardiolipin synthase (EC 2.7.8.-), encoded by ECP03047778_RS04035 or ECP03047778_RS06580.
- 2 Phosphatidylglycerol (12-methyl-tetradecanoyl, anteiso-C15) <-> cardiolipin (12-methyl-tetradecanoyl, anteiso-C15) + Glycerol in the cytosol. anteisopentadecanoyl-cardiolipin synthase (EC 2.7.8.-), encoded by ECP03047778_RS04035 or ECP03047778_RS06580.
- 2 Phosphatidylglycerol (14-methyl-hexadecanoyl, anteiso-C17) <-> cardiolipin (14-methyl-hexadecanoyl, anteiso-C17) + Glycerol in the cytosol. anteisoheptadecanoyl-cardiolipin synthase (EC 2.7.8.-), encoded by ECP03047778_RS04035 or ECP03047778_RS06580.
- 2 Phosphatidylglycerol (12-methyltridecanoyl, iso-C14) <-> cardiolipin (12-methyl-tridecanoyl, iso-C14) + Glycerol in the cytosol. isotetradecanoyl-cardiolipin synthase (EC 2.7.8.-), encoded by ECP03047778_RS06580 or ECP03047778_RS04035.
- 2 Phosphatidylglycerol (13-methyltetradecanoyl, iso-C15) <-> cardiolipin (13-methyl-tetradecanoyl, iso-C15) + Glycerol in the cytosol. isopentadecanoyl-cardiolipin synthase (EC 2.7.8.-), encoded by ECP03047778_RS06580 or ECP03047778_RS04035.
- 2 Phosphatidylglycerol (14-methylpentadecanoyl, iso-C16) <-> cardiolipin (14-methyl-pentadecanoyl, iso-C16) + Glycerol in the cytosol. isohexadecanoyl-cardiolipin synthase (EC 2.7.8.-), encoded by ECP03047778_RS04035 or ECP03047778_RS06580.
- 2 Phosphatidylglycerol (15-methyl-hexadecanoyl, iso-C17) <-> cardiolipin (15-methyl-hexadecanoyl, iso-C17) + Glycerol in the cytosol. isoheptadecanoyl-cardiolipin synthase (EC 2.7.8.-), encoded by ECP03047778_RS06580 or ECP03047778_RS04035.
- Glycerol + NAD+ -> glycerone + H+ + NADH in the cytosol. Glycerol dehydrogenase (EC 1.1.1.6), encoded by ECP03047778_RS02740 or ECP03047778_RS20850.
- ATP + Glycerol -> ADP + Glycerol 3-phosphate + H+ in the cytosol. Glycerol Kinase (EC 2.7.1.30), encoded by ECP03047778_RS20705.
- Dodecanoyl-ACP (n-C12:0ACP) + Glycerol 3-phosphate -> 1-acyl-sn-glycerol 3-phosphate(2-) + acyl carrier protein in the cytosol. glycerol-3-phosphate acyltransferase (C12:0) (EC 2.3.1.15), encoded by ECP03047778_RS21360 or (ECP03047778_RS05645 and ECP03047778_RS16165).
- 1-acyl-sn-glycerol 3-phosphate(2-) + Dodecanoyl-ACP (n-C12:0ACP) -> acyl carrier protein + 1,2-didodecanoyl-sn-glycerol 3-phosphate in the cytosol. 1-tetradecanoyl-sn-glycerol 3-phosphate O-acyltransferase (n-C12:0) (EC 2.3.1.51), encoded by ECP03047778_RS15935.
- CTP + H+ + 1,2-didodecanoyl-sn-glycerol 3-phosphate -> CDP-1,2-didodecanoylglycerol + Diphosphate in the cytosol. CDP-diacylglycerol synthetase (n-C12:0) (EC 2.7.7.41), encoded by ECP03047778_RS00865 or ECP03047778_RS07365.
- CDP-1,2-didodecanoylglycerol + H2O -> CMP + 2 H+ + 1,2-didodecanoyl-sn-glycerol 3-phosphate in the cytosol. CDP-Diacylglycerol pyrophostatase (n-C12:0) (EC 3.6.1.26), encoded by ECP03047778_RS20665.
- CDP-1,2-didodecanoylglycerol + Glycerol 3-phosphate -> CMP + H+ + Phosphatidylglycerophosphate (didodecanoyl, n-C12:0) in the cytosol. Phosphatidylglycerol synthase (n-C12:0) (EC 2.7.8.5), encoded by ECP03047778_RS07590 or ECP03047778_RS07360.
- H2O + Phosphatidylglycerophosphate (didodecanoyl, n-C12:0) -> Phosphatidylglycerol (didodecanoyl, n-C12:0) + phosphate in the cytosol. phosphatidylglycerol phosphate phosphatase (n-C14:0) (EC 3.1.3.27), encoded by ECP03047778_RS01980 or ECP03047778_RS06855.
- CDP-1,2-didodecanoylglycerol + L-serine -> CMP + H+ + phosphatidylserine (didodecanoyl, n-C12:0) in the cytosol. Phosphatidylserine syntase (n-C12:0) (EC 2.7.8.8), encoded by ECP03047778_RS13390.
- H+ + phosphatidylserine (didodecanoyl, n-C12:0) -> CO2 + phosphatidylethanolamine (didodecanoyl, n-C12:0) in the cytosol. Phosphatidylserine decarboxylase (n-C12:0) (EC 4.1.1.65), encoded by ECP03047778_RS21975.
- 1-acyl-sn-glycerol 3-phosphate(2-) + H2O -> laurate + Glycerol 3-phosphate + H+ in the cytosol. Lysophospholipase L1 (2-acylglycerophosphotidate, n-C12:0) (EC 3.1.1.5), encoded by ECP03047778_RS20185.
- Glycerol 3-phosphate + Myristoyl-ACP (n-C14:0ACP) -> 1-tetradecanoyl-sn-glycerol 3-phosphate + acyl carrier protein in the cytosol. glycerol-3-phosphate acyltransferase (C14:0) (EC 2.3.1.15), encoded by ECP03047778_RS21360 or (ECP03047778_RS05645 and ECP03047778_RS16165).
- 1-tetradecanoyl-sn-glycerol 3-phosphate + Myristoyl-ACP (n-C14:0ACP) -> acyl carrier protein + 1,2-ditetradecanoyl-sn-glycerol 3-phosphate in the cytosol. 1-tetradecanoyl-sn-glycerol 3-phosphate O-acyltransferase (n-C14:0) (EC 2.3.1.51), encoded by ECP03047778_RS15935.
- 1-tetradecanoyl-sn-glycerol 3-phosphate + H2O -> Glycerol 3-phosphate + H+ + tetradecanoate (n-C14:0) in the cytosol. Lysophospholipase L1 (2-acylglycerophosphotidate, n-C14:0) (EC 3.1.1.5), encoded by ECP03047778_RS20185.
- Glycerol 3-phosphate + cis-tetradec-7-enoyl-[acyl-carrier protein] (n-C14:1) -> 1-tetradec-7-enoyl-sn-glycerol 3-phosphate + acyl carrier protein in the cytosol. glycerol-3-phosphate acyltransferase (C14:1) (EC 2.3.1.15), encoded by ECP03047778_RS21360 or (ECP03047778_RS05645 and ECP03047778_RS16165).
- 1-tetradec-7-enoyl-sn-glycerol 3-phosphate + cis-tetradec-7-enoyl-[acyl-carrier protein] (n-C14:1) -> acyl carrier protein + 1,2-ditetradec-7-enoyl-sn-glycerol 3-phosphate in the cytosol. 1-tetradec-7-enoyl-sn-glycerol 3-phosphate O-acyltransferase (n-C14:1) (EC 2.3.1.51), encoded by ECP03047778_RS15935.
- CTP + H+ + 1,2-ditetradec-7-enoyl-sn-glycerol 3-phosphate -> CDP-1,2-ditetradec-7-enoylglycerol + Diphosphate in the cytosol. CDP-diacylglycerol synthetase (n-C14:1) (EC 2.7.7.41), encoded by ECP03047778_RS07365 or ECP03047778_RS00865.
- CDP-1,2-ditetradec-7-enoylglycerol + H2O -> CMP + 2 H+ + 1,2-ditetradec-7-enoyl-sn-glycerol 3-phosphate in the cytosol. CDP-Diacylglycerol pyrophostatase (n-C14:1) (EC 3.6.1.26), encoded by ECP03047778_RS20665.
- CDP-1,2-ditetradec-7-enoylglycerol + Glycerol 3-phosphate -> CMP + H+ + Phosphatidylglycerophosphate (ditetradec-7-enoyl, n-C14:1) in the cytosol. Phosphatidylglycerol synthase (n-C14:1) (EC 2.7.8.5), encoded by ECP03047778_RS07590 or ECP03047778_RS07360.
- H2O + Phosphatidylglycerophosphate (ditetradec-7-enoyl, n-C14:1) -> Phosphatidylglycerol (ditetradec-7-enoyl, n-C14:1) + phosphate in the cytosol. phosphatidylglycerol phosphate phosphatase (n-C14:1) (EC 3.1.3.27), encoded by ECP03047778_RS01980 or ECP03047778_RS06855.
- CDP-1,2-ditetradec-7-enoylglycerol + L-serine -> CMP + H+ + phosphatidylserine (ditetradec-7-enoyl, n-C14:1) in the cytosol. Phosphatidylserine syntase (n-C14:1) (EC 2.7.8.8), encoded by ECP03047778_RS13390.
- H+ + phosphatidylserine (ditetradec-7-enoyl, n-C14:1) -> CO2 + phosphatidylethanolamine (ditetradec-7-enoyl, n-C14:1) in the cytosol. Phosphatidylserine decarboxylase (n-C14:1) (EC 4.1.1.65), encoded by ECP03047778_RS21975.
- 1-tetradec-7-enoyl-sn-glycerol 3-phosphate + H2O -> Glycerol 3-phosphate + H+ + tetradecenoate (n-C14:1) in the cytosol. Lysophospholipase L1 (2-acylglycerophosphotidate, n-C14:1) (EC 3.1.1.5), encoded by ECP03047778_RS20185.
- Glycerol 3-phosphate + Palmitoyl-ACP (n-C16:0ACP) -> 1-hexadecanoyl-sn-glycerol 3-phosphate + acyl carrier protein in the cytosol. glycerol-3-phosphate acyltransferase (C16:0) (EC 2.3.1.15), encoded by ECP03047778_RS21360 or (ECP03047778_RS16165 and ECP03047778_RS05645).
- 1-hexadecanoyl-sn-glycerol 3-phosphate + Palmitoyl-CoA (n-C16:0CoA) -> CoA + 1,2-dihexadecanoyl-sn-glycerol 3-phosphate in the cytosol. palmitoyl-1-acylglycerol-3-phosphate O-acyltransferase (EC 2.3.1.51), encoded by ECP03047778_RS15935.
- CTP + H+ + 1,2-dihexadecanoyl-sn-glycerol 3-phosphate -> CDP-1,2-dihexadecanoylglycerol + Diphosphate in the cytosol. CDP-diacylglycerol synthetase (n-C16:0) (EC 2.7.7.41), encoded by ECP03047778_RS00865 or ECP03047778_RS07365.
- CDP-1,2-dihexadecanoylglycerol + H2O -> CMP + 2 H+ + 1,2-dihexadecanoyl-sn-glycerol 3-phosphate in the cytosol. CDP-Diacylglycerol pyrophostatase (n-C16:0) (EC 3.6.1.26), encoded by ECP03047778_RS20665.
- CDP-1,2-dihexadecanoylglycerol + Glycerol 3-phosphate -> CMP + H+ + Phosphatidylglycerophosphate (dihexadecanoyl, n-C16:0) in the cytosol. Phosphatidylglycerol synthase (n-C16:0) (EC 2.7.8.5), encoded by ECP03047778_RS07360 or ECP03047778_RS07590.
- H2O + Phosphatidylglycerophosphate (dihexadecanoyl, n-C16:0) -> Phosphatidylglycerol (dihexadecanoyl, n-C16:0) + phosphate in the cytosol. phosphatidylglycerol phosphate phosphatase (n-C16:0) (EC 3.1.3.27), encoded by ECP03047778_RS01980 or ECP03047778_RS06855.
- CDP-1,2-dihexadecanoylglycerol + L-serine -> CMP + H+ + phosphatidylserine (dihexadecanoyl, n-C16:0) in the cytosol. Phosphatidylserine syntase (n-C16:0) (EC 2.7.8.8), encoded by ECP03047778_RS13390.
- H+ + phosphatidylserine (dihexadecanoyl, n-C16:0) -> CO2 + phosphatidylethanolamine (dihexadecanoyl, n-C16:0) in the cytosol. Phosphatidylserine decarboxylase (n-C16:0) (EC 4.1.1.65), encoded by ECP03047778_RS21975.
- 1-hexadecanoyl-sn-glycerol 3-phosphate + Palmitoyl-ACP (n-C16:0ACP) -> acyl carrier protein + 1,2-dihexadecanoyl-sn-glycerol 3-phosphate in the cytosol. 1-hexadecanoyl-sn-glycerol 3-phosphate O-acyltransferase (n-C16:0) (EC 2.3.1.51), encoded by ECP03047778_RS15935.
- 1-hexadecanoyl-sn-glycerol 3-phosphate + H2O -> Glycerol 3-phosphate + H+ + Hexadecanoate (n-C16:0) in the cytosol. Lysophospholipase L1 (2-acylglycerophosphotidate, n-C16:0) (EC 3.1.1.5), encoded by ECP03047778_RS20185.
- Glycerol 3-phosphate + cis-hexadec-9-enoyl-[acyl-carrier protein] (n-C16:1) -> 1-hexadec-9-enoyl-sn-glycerol 3-phosphate + acyl carrier protein in the cytosol. glycerol-3-phosphate acyltransferase (C16:1) (EC 2.3.1.15), encoded by ECP03047778_RS21360 or (ECP03047778_RS05645 and ECP03047778_RS16165).
- 1-hexadec-9-enoyl-sn-glycerol 3-phosphate + cis-hexadec-9-enoyl-[acyl-carrier protein] (n-C16:1) -> acyl carrier protein + 1,2-dihexadec-9-enoyl-sn-glycerol 3-phosphate in the cytosol. 1-hexadec-7-enoyl-sn-glycerol 3-phosphate O-acyltransferase (n-C16:1) (EC 2.3.1.51), encoded by ECP03047778_RS15935.
- CTP + H+ + 1,2-dihexadec-9-enoyl-sn-glycerol 3-phosphate -> CDP-1,2-dihexadec-9-enoylglycerol + Diphosphate in the cytosol. CDP-diacylglycerol synthetase (n-C16:1) (EC 2.7.7.41), encoded by ECP03047778_RS00865 or ECP03047778_RS07365.
- CDP-1,2-dihexadec-9-enoylglycerol + H2O -> CMP + 2 H+ + 1,2-dihexadec-9-enoyl-sn-glycerol 3-phosphate in the cytosol. CDP-Diacylglycerol pyrophostatase (n-C16:1) (EC 3.6.1.26), encoded by ECP03047778_RS20665.
- CDP-1,2-dihexadec-9-enoylglycerol + Glycerol 3-phosphate -> CMP + H+ + Phosphatidylglycerophosphate (dihexadec-9-enoyl, n-C16:1) in the cytosol. Phosphatidylglycerol synthase (n-C16:1) (EC 2.7.8.5), encoded by ECP03047778_RS07360 or ECP03047778_RS07590.
- H2O + Phosphatidylglycerophosphate (dihexadec-9-enoyl, n-C16:1) -> Phosphatidylglycerol (dihexadec-9-enoyl, n-C16:1) + phosphate in the cytosol. phosphatidylglycerol phosphate phosphatase (n-C16:1) (EC 3.1.3.27), encoded by ECP03047778_RS01980 or ECP03047778_RS06855.
- CDP-1,2-dihexadec-9-enoylglycerol + L-serine -> CMP + H+ + phosphatidylserine (dihexadec-9-enoyl, n-C16:1) in the cytosol. Phosphatidylserine syntase (n-C16:1) (EC 2.7.8.8), encoded by ECP03047778_RS13390.
- H+ + phosphatidylserine (dihexadec-9-enoyl, n-C16:1) -> CO2 + phosphatidylethanolamine (dihexadec-9enoyl, n-C16:1) in the cytosol. Phosphatidylserine decarboxylase (n-C16:1) (EC 4.1.1.65), encoded by ECP03047778_RS21975.
- 1-hexadec-9-enoyl-sn-glycerol 3-phosphate + H2O -> Glycerol 3-phosphate + H+ + Hexadecenoate (n-C16:1) in the cytosol. Lysophospholipase L1 (2-acylglycerophosphotidate, n-C16:1) (EC 3.1.1.5), encoded by ECP03047778_RS20185.
- Glycerol 3-phosphate + Octadecanoyl-ACP (n-C18:0ACP) -> 1-octadecanoyl-sn-glycerol 3-phosphate + acyl carrier protein in the cytosol. glycerol-3-phosphate acyltransferase (C18:0) (EC 2.3.1.15), encoded by ECP03047778_RS21360 or (ECP03047778_RS16165 and ECP03047778_RS05645).
- 1-octadecanoyl-sn-glycerol 3-phosphate + Stearoyl-CoA (n-C18:0CoA) -> CoA + 1,2-dioctadecanoyl-sn-glycerol 3-phosphate in the cytosol. stearoyl-1-acylglycerol-3-phosphate O-acyltransferase (EC 2.3.1.51), encoded by ECP03047778_RS15935.
- CTP + H+ + 1,2-dioctadecanoyl-sn-glycerol 3-phosphate -> CDP-1,2-dioctadecanoylglycerol + Diphosphate in the cytosol. CDP-diacylglycerol synthetase (n-C18:0) (EC 2.7.7.41), encoded by ECP03047778_RS00865 or ECP03047778_RS07365.
- CDP-1,2-dioctadecanoylglycerol + H2O -> CMP + 2 H+ + 1,2-dioctadecanoyl-sn-glycerol 3-phosphate in the cytosol. CDP-Diacylglycerol pyrophostatase (n-C18:0) (EC 3.6.1.26), encoded by ECP03047778_RS20665.
- CDP-1,2-dioctadecanoylglycerol + Glycerol 3-phosphate -> CMP + H+ + Phosphatidylglycerophosphate (dioctadecanoyl, n-C18:0) in the cytosol. Phosphatidylglycerol synthase (n-C18:0) (EC 2.7.8.5), encoded by ECP03047778_RS07590 or ECP03047778_RS07360.
- H2O + Phosphatidylglycerophosphate (dioctadecanoyl, n-C18:0) -> Phosphatidylglycerol (dioctadecanoyl, n-C18:0) + phosphate in the cytosol. phosphatidylglycerol phosphate phosphatase (n-C18:0) (EC 3.1.3.27), encoded by ECP03047778_RS01980 or ECP03047778_RS06855.
- CDP-1,2-dioctadecanoylglycerol + L-serine -> CMP + H+ + phosphatidylserine (dioctadecanoyl, n-C18:0) in the cytosol. Phosphatidylserine syntase (n-C18:0) (EC 2.7.8.8), encoded by ECP03047778_RS13390.
- H+ + phosphatidylserine (dioctadecanoyl, n-C18:0) -> CO2 + phosphatidylethanolamine (dioctadecanoyl, n-C18:0) in the cytosol. Phosphatidylserine decarboxylase (n-C18:0) (EC 4.1.1.65), encoded by ECP03047778_RS21975.
- 1-octadecanoyl-sn-glycerol 3-phosphate + Octadecanoyl-ACP (n-C18:0ACP) -> acyl carrier protein + 1,2-dioctadecanoyl-sn-glycerol 3-phosphate in the cytosol. 1-octadecanoyl-sn-glycerol 3-phosphate O-acyltransferase (n-C18:0) (EC 2.3.1.51), encoded by ECP03047778_RS15935.
- 1-octadecanoyl-sn-glycerol 3-phosphate + H2O -> Glycerol 3-phosphate + H+ + octadecanoate (n-C18:0) in the cytosol. Lysophospholipase L1 (2-acylglycerophosphotidate, n-C18:0) (EC 3.1.1.5), encoded by ECP03047778_RS20185.
- Glycerol 3-phosphate + cis-octadec-11-enoyl-[acyl-carrier protein] (n-C18:1) -> 1-octadec-11-enoyl-sn-glycerol 3-phosphate + acyl carrier protein in the cytosol. glycerol-3-phosphate acyltransferase (C18:1) (EC 2.3.1.15), encoded by ECP03047778_RS21360 or (ECP03047778_RS05645 and ECP03047778_RS16165).
- 1-octadec-11-enoyl-sn-glycerol 3-phosphate + cis-octadec-11-enoyl-[acyl-carrier protein] (n-C18:1) -> acyl carrier protein + 1,2-dioctadec-11-enoyl-sn-glycerol 3-phosphate in the cytosol. 1-octadec-7-enoyl-sn-glycerol 3-phosphate O-acyltransferase (n-C18:1) (EC 2.3.1.51), encoded by ECP03047778_RS15935.
- CTP + H+ + 1,2-dioctadec-11-enoyl-sn-glycerol 3-phosphate -> CDP-1,2-dioctadec-11-enoylglycerol + Diphosphate in the cytosol. CDP-diacylglycerol synthetase (n-C18:1) (EC 2.7.7.41), encoded by ECP03047778_RS00865 or ECP03047778_RS07365.
- CDP-1,2-dioctadec-11-enoylglycerol + H2O -> CMP + 2 H+ + 1,2-dioctadec-11-enoyl-sn-glycerol 3-phosphate in the cytosol. CDP-Diacylglycerol pyrophostatase (n-C18:1) (EC 3.6.1.26), encoded by ECP03047778_RS20665.
- CDP-1,2-dioctadec-11-enoylglycerol + Glycerol 3-phosphate -> CMP + H+ + Phosphatidylglycerophosphate (dioctadec-11-enoyl, n-C18:1) in the cytosol. Phosphatidylglycerol synthase (n-C18:1) (EC 2.7.8.5), encoded by ECP03047778_RS07360 or ECP03047778_RS07590.
- H2O + Phosphatidylglycerophosphate (dioctadec-11-enoyl, n-C18:1) -> Phosphatidylglycerol (dioctadec-11-enoyl, n-C18:1) + phosphate in the cytosol. phosphatidylglycerol phosphate phosphatase (n-C18:1) (EC 3.1.3.27), encoded by ECP03047778_RS01980 or ECP03047778_RS06855.
- CDP-1,2-dioctadec-11-enoylglycerol + L-serine -> CMP + H+ + phosphatidylserine (dioctadec-11-enoyl, n-C18:1) in the cytosol. Phosphatidylserine syntase (n-C18:1) (EC 2.7.8.8), encoded by ECP03047778_RS13390.
- H+ + phosphatidylserine (dioctadec-11-enoyl, n-C18:1) -> CO2 + phosphatidylethanolamine (dioctadec-11-enoyl, n-C18:1) in the cytosol. Phosphatidylserine decarboxylase (n-C18:1) (EC 4.1.1.65), encoded by ECP03047778_RS21975.
- 1-octadec-11-enoyl-sn-glycerol 3-phosphate + H2O -> Glycerol 3-phosphate + H+ + octadecenoate (n-C18:1) in the cytosol. Lysophospholipase L1 (2-acylglycerophosphotidate, n-C18:1) (EC 3.1.1.5), encoded by ECP03047778_RS20185.
- fa4coa,Anteiso-C15:0 CoA Anteisopentadecanoyl-CoA + Glycerol 3-phosphate + H+ -> 1-anteisopentadecanoyl-sn-glycerol 3-phosphate (12-methyl-tetradecanoyl, anteiso-C15) + CoA in the cytosol. anteisopentadecanoyl-glycerol-3-phosphate O-acyltransferase (EC 2.3.1.15), encoded by ECP03047778_RS21360 or (ECP03047778_RS05645 and ECP03047778_RS16165).
- 1-anteisopentadecanoyl-sn-glycerol 3-phosphate (12-methyl-tetradecanoyl, anteiso-C15) + fa4coa,Anteiso-C15:0 CoA Anteisopentadecanoyl-CoA -> CoA + H+ + 1,2-dianteisopentadecanoyl-sn-glycerol 3-phosphate (12-methyl-tetradecanoyl, anteiso-C15) in the cytosol. anteisopentadecanoyl-1-acylglycerol-3-phosphate O-acyltransferase (EC 2.3.1.51), encoded by ECP03047778_RS15935.
- CTP + H+ + 1,2-dianteisopentadecanoyl-sn-glycerol 3-phosphate (12-methyl-tetradecanoyl, anteiso-C15) -> CDP-1,2-dianteisopentadecanoylglycerol (12-methyl-tetradecanoyl, anteiso-C15) + Diphosphate in the cytosol. anteisopentadecanoyl-phosphatidate cytidylyltransferase (EC 2.7.7.41), encoded by ECP03047778_RS00865 or ECP03047778_RS07365.
- CDP-1,2-dianteisopentadecanoylglycerol (12-methyl-tetradecanoyl, anteiso-C15) + Glycerol 3-phosphate -> CMP + H+ + Phosphatidylglycerophosphate (12-methyl-tetradecanoyl, anteiso-C15) in the cytosol. anteisopentadecanoyl-CDPdiacylglycerolsn-glycerol-3-phosphate 3-phosphatidyltransferase (EC 2.7.8.5), encoded by ECP03047778_RS07590 or ECP03047778_RS07360.
- H2O + Phosphatidylglycerophosphate (12-methyl-tetradecanoyl, anteiso-C15) -> Phosphatidylglycerol (12-methyl-tetradecanoyl, anteiso-C15) + phosphate in the cytosol. anteisopentadecanoyl-Phosphatidylglycerophosphate phosphohydrolase (EC 3.1.3.27), encoded by ECP03047778_RS01980 or ECP03047778_RS06855.
- CDP-1,2-dianteisopentadecanoylglycerol (12-methyl-tetradecanoyl, anteiso-C15) + L-serine -> CMP + H+ + Phosphatidylserine (12-methyl-tetradecanoyl, anteiso-C15) in the cytosol. anteisopentadecanoyl-CDPdiacylglycerol-serine O-phosphatidyltransferase (EC 2.7.8.8), encoded by ECP03047778_RS13390.
- H+ + Phosphatidylserine (12-methyl-tetradecanoyl, anteiso-C15) -> CO2 + Phosphatidylethanolamine (12-methyl-tetradecanoyl, anteiso-C15) in the cytosol. anteisopentadecanoyl-phosphatidylserine decarboxylase (EC 4.1.1.65), encoded by ECP03047778_RS21975.
- fa12coa,Anteiso-C17:0 CoA Anteisoheptadecanoyl-CoA + Glycerol 3-phosphate -> 1-anteisoheptadecanoyl-sn-glycerol 3-phosphate (14-methyl-hexadecanoyl, anteiso-C17) + CoA in the cytosol. anteisoheptadecanoyl-glycerol-3-phosphate O-acyltransferase (EC 2.3.1.15), encoded by ECP03047778_RS21360 or (ECP03047778_RS16165 and ECP03047778_RS05645).
- 1-anteisoheptadecanoyl-sn-glycerol 3-phosphate (14-methyl-hexadecanoyl, anteiso-C17) + fa12coa,Anteiso-C17:0 CoA Anteisoheptadecanoyl-CoA -> CoA + 1,2-dianteisoheptadecanoyl-sn-glycerol 3-phosphate (14-methyl-hexadecanoyl, anteiso-C17) in the cytosol. anteisoheptadecanoyl-1-acylglycerol-3-phosphate O-acyltransferase (EC 2.3.1.51), encoded by ECP03047778_RS15935.
- CTP + H+ + 1,2-dianteisoheptadecanoyl-sn-glycerol 3-phosphate (14-methyl-hexadecanoyl, anteiso-C17) -> CDP-1,2-dianteisoheptadecanoylglycerol (14-methyl-hexadecanoyl, anteiso-C17) + Diphosphate in the cytosol. anteisoheptadecanoyl-phosphatidate cytidylyltransferase (EC 2.7.7.41), encoded by ECP03047778_RS00865 or ECP03047778_RS07365.

Subsystem: Glycerophospholipid metabolism